Phenylalanine metabolism in Zymomonas mobilis subsp. pomaceae (strain ATCC 29192 / JCM 10191 / NBRC 13757 / NCIMB 11200 / NRRL B-4491)
Subsystem of Path2Models BMID000000141356, a genome-scale metabolic model of Zymomonas mobilis subsp. pomaceae (strain ATCC 29192 / JCM 10191 / NBRC 13757 / NCIMB 11200 / NRRL B-4491). It holds 4 reactions and 4 genes.
The model assigns no subsystems; reactions are grouped by the KEGG pathway of their KEGG reaction, so a group may be only a fragment of its pathway. Arrows are two-way because the pipeline did not curate directions.

reaction | equation | compartment | EC | gene rule | PMID
L-Phenylalanine:2-oxoglutarate aminotransferase | 2-oxoglutarate + L-phenylalanine <-> keto-phenylpyruvate + L-glutamate | intracellular | 2.6.1.1, 2.6.1.24, 2.6.1.42, 2.6.1.5, 2.6.1.57, 2.6.1.58, 2.6.1.60, 2.6.1.7, 2.6.1.9 | Zymop_0331 or Zymop_0655 or Zymop_0787 or Zymop_0855 | -
L-phenylalanine:NAD+ oxidoreductase (deaminating) | H2O + NAD(+) + L-phenylalanine <-> H(+) + NADH(2-) + NH4(+) + keto-phenylpyruvate | intracellular | 1.4.1.20, 1.4.1.9 | Zymop_0331 or Zymop_0655 or Zymop_0787 or Zymop_0855 | -
L-Phenylalanine:oxygen oxidoreductase (deaminating) | H2O + dioxygen + L-phenylalanine <-> NH4(+) + keto-phenylpyruvate + hydrogen peroxide | intracellular | 1.4.3.2 | Zymop_0331 or Zymop_0655 or Zymop_0787 or Zymop_0855 | -
L-phenylalanine:pyruvate aminotransferase | pyruvate + L-phenylalanine <-> keto-phenylpyruvate + L-alanine zwitterion | intracellular | 2.6.1.58 | Zymop_0331 or Zymop_0655 or Zymop_0787 or Zymop_0855 | -

Genes: Zymop_0331, Zymop_0655, Zymop_0787, Zymop_0855